# Folate Biosynthesis (SMP0432526)

Organism: Neisseria mucosa ATCC 25996
Category: Metabolite Pathway / Metabolic
Propagated by homology from SMP0000925

## Summary
The biosynthesis of folic acid begins as a product of purine nucleotides de novo biosynthesis pathway. Purine nucleotides are involved in a reaction with water through a GTP cyclohydrolase 1 protein complex, resulting in a hydrogen ion, formic acid and 7,8-dihydroneopterin 3-triphosphate. The latter compound is dephosphorylated through a dihydroneopterin triphosphate pyrophosphohydrolase resulting in the release of a pyrophosphate, hydrogen ion and 7,8-dihydroneopterin 3-phosphate. The latter product reacts with water spontaneously resulting in the release of a phosphate and a 7,8 -dihydroneopterin. 7,8 -dihydroneopterin reacts with a dihydroneopterin aldolase, releasing a glycoaldehyde and 6-hydroxymethyl-7,9-dihydropterin. Continuing, 6-hydroxymethyl-7,9-dihydropterin is phosphorylated with a ATP-driven 6-hydroxymethyl-7,8-dihydropterin pyrophosphokinase resulting in a (2-amino-4-hydroxy-7,8-dihydropteridin-6-yl)methyl diphosphate. Chorismate is metabolized by reacting with L-glutamine through a 4-amino-4-deoxychorismate synthase resulting in L-glutamic acid and 4-amino-4-deoxychorismate. The latter product is then catalyzed via an aminodeoxychorismate lyase resulting in pyruvic acid, hydrogen ion and p-aminobenzoic acid. (2-amino-4-hydroxy-7,8-dihydropteridin-6-yl)methyl diphosphate and p-aminobenzoic acid react with the help of a dihydropteroate synthase resulting in pyrophosphate and 7,8-dihydropteroic acid. This compound then reacts with L-glutamic acid through an ATP driven bifunctional folylpolyglutamate synthease / dihydrofolate synthease resulting in a 7,8-dihydrofolate monoglutamate. 7,8-dihydrofolate monoglutamate is then reduced via a NADPH mediated dihydrofolate reductase resulting in a tetrahydrofate which will continue and become a metabolite of the folate pathway